EMBL GEMs Eubacterium saphenum ATCC 49989, a genome-scale metabolic model of Eubacterium saphenum ATCC 49989: subsystems with one or two reactions
The model file names no subsystems; reactions are grouped by the subsystem or pathway that their identifiers have in BiGG, VMH, KEGG or MetaCyc, so a group may be only a fragment of its pathway.

Aromatic Compounds Degradation, B Ketoadipate pathway
1. 3-oxoadipate CoA-transferase (3OADPCOAT), EC 2.8.3.6
   Succinyl-CoA + 3-Oxoadipate → 3-Oxoadipyl-CoA + Succinate  (cytosol)

Benzoate degradation
1. 3-oxoadipyl-CoA thiolase (3OXCOAT), EC 2.3.1.174
   CoA + 3-Oxoadipyl-CoA → Acetyl-CoA + Succinyl-CoA  (cytosol)
   Genes: WP_005837920.1 or WP_005837976.1

Fatty Acid Degradation
1. Acyl-CoA dehydrogenase (butanoyl-CoA) (ACOAD1), EC 1.3.99.2
   Crotonoyl-CoA + H+ + NADH → Butanoyl-CoA + NAD+  (cytosol)
   Genes: WP_005838458.1
2. Acyl-CoA dehydrogenase (hexanoyl-CoA) (ACOAD2), EC 1.3.1.44
   H+ + Trans-Hex-2-enoyl-CoA + NADH → Hexanoyl-CoA (n-C6:0CoA) + NAD+  (cytosol)
   Genes: WP_005838458.1

Nucleotides
1. Adenylate kinase (d form) (ADKd)
   DAMP + DATP ⇌ 2 DADP  (cytosol)
   Genes: WP_005838614.1
2. Adenylate kinase (CPK1)
   CMP + CTP ⇌ 2 CDP  (cytosol)

IMP Biosynthesis
1. Phosphoribosylaminoimidazole carboxylase (AIRCr), EC 4.1.1.21
   5-amino-1-(5-phospho-D-ribosyl)imidazole + CO2 ⇌ 5-amino-1-(5-phospho-D-ribosyl)imidazole-4-carboxylate + H+  (cytosol)
   Genes: WP_005837691.1

ATP-driven transport
1. L-arginine transport via ABC system (ARGabc), EC 3.6.3.21
   ATP [cytosol] + H2O [cytosol] + L-Arginine [extracellular space] → ADP [cytosol] + L-Arginine [cytosol] + H+ [cytosol] + Phosphate [cytosol]
   Genes: WP_005838068.1 and WP_005838070.1 and WP_005838549.1

Coenzymes and prosthetic groups
1. Biotin synthase (BTS_1), EC 2.8.1.6
   Dethiobiotin + 2 Sulfur → Biotin + H+ + Hydrogen sulfide  (cytosol)
   Genes: WP_005837688.1

Putative Transporters
1. 4-aminobutyrate/glutamate antiport (GLUABUTt7)
   4-Aminobutanoate [cytosol] + L-Glutamate [extracellular space] ⇌ L-Glutamate [cytosol] + 4-Aminobutanoate [extracellular space]

Glycerolipid metabolism
1. D-Glyceraldehyde dehydrogenase (GLYALDDr), EC 1.2.1.3
   D-Glyceraldehyde + H2O + NAD+ → (R)-Glycerate + 2 H+ + NADH  (cytosol)
   Genes: WP_005837779.1

Methylglyoxal Metabolism
1. Hydroxyacylglutathione hydrolase (GLYOX), EC 3.1.2.6
   H2O + (R)-S-Lactoylglutathione → Reduced glutathione + H+ + D-Lactate  (cytosol)
   Genes: WP_005837908.1 or WP_040442049.1
2. Methylglyoxal synthase (MGSA), EC 4.2.3.3
   Dihydroxyacetone phosphate → Methylglyoxal + Phosphate  (cytosol)
   Genes: WP_005837795.1 (can also be spontaneous)

Calvin cycle/Pentose phosphate pathway
1. Glyoxalase I; Ni-dependent (GLYOX_1), EC 4.4.1.5
   (R)-S-Lactoylglutathione ⇌ Reduced glutathione + Methylglyoxal  (cytosol)

Citrate cycle (TCA cycle)
1. Isocitrate dehydrogenase (NAD) (ICDHx), EC 1.1.1.41
   Isocitrate + NAD+ ⇌ 2-Oxoglutarate + CO2 + NADH  (cytosol)
   Genes: WP_005838455.1

Vitamins and Cofactor Biosynthesis
1. 2C-methyl-D-erythritol 2,4 cyclodiphosphate dehydratase (MECDPDH4)
   2-C-methyl-D-erythritol 2,4-cyclodiphosphate + H+ + Ferredoxin (reduced form 4:2) → 1-hydroxy-2-methyl-2-(E)-butenyl 4-diphosphate + H2O + Ferredoxin (oxidized form 4:2)  (cytosol)
   Genes: WP_005838695.1
2. Phosphopantothenate-cysteine ligase (PPNCL), EC 6.3.2.5
   D-4'-Phosphopantothenate + CTP + L-Cysteine → N-((R)-4-Phosphopantothenoyl)-L-cysteine + CDP + H+ + Phosphate  (cytosol)
   Genes: WP_005837960.1

Nicotinate and nicotinamide metabolism
1. NAPRTase (NAPRT), EC 2.4.2.11
   H+ + Nicotinate + 5-Phospho-alpha-D-ribose 1-diphosphate → Nicotinate D-ribonucleotide + Diphosphate  (cytosol)
   Genes: WP_005837681.1

Biomass and maintenance functions
1. Nucleoside-triphosphatase (ATP) (NTP1), EC 3.6.4.9
   ATP + H2O → ADP + H+ + Phosphate  (cytosol)
   Genes: WP_005837874.1 or WP_005838087.1
2. ATP maintenance requirement (ATPM), EC 3.6.1.15, 3.6.1.3, 3.6.1.5
   ATP + H2O → ADP + H+ + Phosphate  (cytosol)
   Genes: none (spontaneous)

Nitrite metabolism
1. NTRARz
   Nitrate + Reduced thioredoxin → H2O + Nitrite + Oxidized thioredoxin  (cytosol)
   Genes: WP_005837702.1

Sulfur metabolism
1. PAPSSH, EC 3.6.2.2
   H2O + 3'-Phosphoadenylyl sulfate → 2 H+ + Adenosine 3',5'-bisphosphate + Sulfate  (cytosol)

TCA cycle
1. Pyruvate carboxylase (PC), EC 6.4.1.1
   ATP + Bicarbonate + Pyruvate → ADP + H+ + Oxaloacetate + Phosphate  (cytosol)
   Genes: WP_005838371.1

Anaplerotic Reactions
1. Inorganic diphosphatase (PPA), EC 3.6.1.1
   H2O + Diphosphate → H+ + 2 Phosphate  (cytosol)
   Genes: WP_084816974.1
2. Inorganic triphosphatase (PPA2), EC 3.6.1.25
   H2O + Inorganic triphosphate → H+ + Phosphate + Diphosphate  (cytosol)
   Genes: WP_084816974.1

Pentose and glucuronate interconversions
1. RBK Dr (RBK_Dr), EC 2.7.1.16, 2.7.1.47
   ATP + D-Ribulose → ADP + H+ + D-Ribulose 5-phosphate  (cytosol)

Glycine, serine, alanine, and threonine metabolism
1. Threonine aldolase (THRAi), EC 4.1.2.5
   L-Threonine → Acetaldehyde + Glycine  (cytosol)
   Genes: WP_005838107.1

Oxidative Phosphorylation
1. Thioredoxin reductase (NADPH) (TRDR), EC 1.8.1.9
   H+ + NADPH + Oxidized thioredoxin → NADP+ + Reduced thioredoxin  (cytosol)
   Genes: WP_005838361.1 or WP_005838364.1 or (WP_005838363.1 and WP_005838364.1)

Tryptophan metabolism
1. Tryptophan transaminase (TRPTA), EC 2.6.1.27
   2-Oxoglutarate + L-Tryptophan ⇌ L-Glutamate + Indolepyruvate  (cytosol)
   Genes: WP_005837947.1